# Metabolic pathways - Listeria monocytogenes La111 (serotype 1/2a) (part 4 of 5)
KEGG pathway lmoe01100
Organism: Listeria monocytogenes La111 (serotype 1/2a) (Prokaryotes > Bacteria > Bacilli > Listeria)
Genes are placed on KEGG's reference pathway by orthology. The organism may not use every step.

Further reactions
  Butanoyl-CoA <=> Acetoacetyl-CoA. Butanoyl-CoA + Acetoacetate <=> Butanoic acid + Acetoacetyl-CoA (R01365, EC 2.8.3.9). Catalysed by acetate CoA/acetoacetate CoA-transferase beta subunit: BN418_2618.
  Acetoacetyl-CoA <=> Acetoacetate. Acetoacetyl-CoA + Acetate <=> Acetoacetate + Acetyl-CoA (R01359, EC 2.8.3.8). Catalysed by acetate CoA/acetoacetate CoA-transferase beta subunit: BN418_2618.
  Propanoyl-CoA <=> Propanoyl phosphate. Propanoyl-CoA + Orthophosphate <=> Propanoyl phosphate + CoA (R00921, EC 2.3.1.222, 2.3.1.8). Catalysed by phosphate acetyltransferase: BN418_2530; phosphate propanoyltransferase: BN418_1361.
  Propanoyl-CoA <=> Enzyme N6-(S-propyldihydrolipoyl)lysine. Propanoyl-CoA + Enzyme N6-(dihydrolipoyl)lysine <=> CoA + Enzyme N6-(S-propyldihydrolipoyl)lysine (R10998, EC 2.3.1.168). Catalysed by 2-oxoisovalerate dehydrogenase E2 component (dihydrolipoyl transacylase): BN418_1616.
  L-Glutamate <=> L-Glutamine. L-Glutamine + H2O <=> L-Glutamate + Ammonia (R00256, EC 3.5.1.2, 6.3.5.5). Catalysed by carbamoyl-phosphate synthase large subunit: BN418_2207; carbamoyl-phosphate synthase small subunit: BN418_2208; phosphoribosylformylglycinamidine synthase subunit PurQ / glutaminase: BN418_2126.
  2-Oxoglutaramate <=> 2-Oxoglutarate. 2-Oxoglutaramate + H2O <=> 2-Oxoglutarate + Ammonia (R00269, EC 3.5.1.3). Catalysed by omega-amidase: BN418_0320.
  L-Glutamate <=> D-Glutamate (R00260, EC 5.1.1.3). Catalysed by glutamate racemase: BN418_1460.
  2-Oxoglutarate <=> L-Glutamate. 2 L-Glutamate + NADP+ <=> L-Glutamine + 2-Oxoglutarate + NADPH + H+ (R00114, EC 1.4.1.13). Catalysed by glutamate synthase (NADPH) small chain: BN418_2074.
  (4R)-4-Hydroxy-2-oxoglutarate <=> L-erythro-4-Hydroxyglutamate. L-erythro-4-Hydroxyglutamate + 2-Oxoglutarate <=> (4R)-4-Hydroxy-2-oxoglutarate + L-Glutamate (R05052, EC 2.6.1.1). Catalysed by aspartate aminotransferase: BN418_2279.
  (4R)-4-Hydroxy-2-oxoglutarate <=> L-erythro-4-Hydroxyglutamate. D-Aspartate + (4R)-4-Hydroxy-2-oxoglutarate <=> Oxaloacetate + L-erythro-4-Hydroxyglutamate (R05053, EC 2.6.1.21). Catalysed by D-alanine transaminase: BN418_1908.
  Ammonia <=> Carbamoyl phosphate. ATP + Ammonia + HCO3- <=> ADP + Carbamoyl phosphate + H2O (R00150, EC 2.7.2.2). Catalysed by carbamate kinase: BN418_0041.
  Pyruvate <=> Acetyl phosphate. Pyruvate + Orthophosphate + Oxygen <=> Acetyl phosphate + Hydrogen peroxide + CO2 (R00207, EC 1.2.3.3). Catalysed by pyruvate oxidase: BN418_0836.
  Acetyl phosphate <=> Acetate. Acetyl phosphate + H2O <=> Acetate + Orthophosphate (R00317, EC 3.6.1.7). Catalysed by acylphosphatase: BN418_1625.
  Pyruvate <=> Acetyl-CoA. Pyruvate + CoA + NAD+ <=> Acetyl-CoA + CO2 + NADH + H+ (R00209, EC 1.2.1.104). Catalysed by pyruvate dehydrogenase E1 component subunit alpha: BN418_1269; pyruvate dehydrogenase E1 component subunit beta: BN418_1270; dihydrolipoyl dehydrogenase: BN418_1273, BN418_1610; pyruvate dehydrogenase E2 component (dihydrolipoyllysine-residue acetyltransferase): BN418_1272.
  Pyruvate <=> Acetyl-CoA. Acetyl-CoA + Formate <=> CoA + Pyruvate (R00212, EC 2.3.1.54). Catalysed by formate C-acetyltransferase: BN418_1652, BN418_2302.
  Pyruvate <=> (S)-Lactate. (S)-Lactate + NAD+ <=> Pyruvate + NADH + H+ (R00703, EC 1.1.1.27). Catalysed by L-lactate dehydrogenase: BN418_0221, BN418_1797, BN418_1973.
  Pyruvate <=> L-Cysteine. L-Cysteine + H2O <=> Hydrogen sulfide + Pyruvate + Ammonia (R00782, EC 4.4.1.13). Catalysed by cysteine-S-conjugate beta-lyase: BN418_1988; cysteine-S-conjugate beta-lyase: BN418_2815.
  L-Cystine <=> Thiocysteine. L-Cystine + H2O <=> Pyruvate + Ammonia + Thiocysteine (R02408, EC 4.4.1.13). Catalysed by cysteine-S-conjugate beta-lyase: BN418_1988; cysteine-S-conjugate beta-lyase: BN418_2815.
  L-Cysteate <=> 3-Sulfopyruvate. L-Cysteate + 2-Oxoglutarate <=> 3-Sulfopyruvate + L-Glutamate (R02433, EC 2.6.1.1). Catalysed by aspartate aminotransferase: BN418_2279.
  Pyruvate <=> D-Alanine. D-Alanine + 2-Oxoglutarate <=> Pyruvate + D-Glutamate (R01148, EC 2.6.1.21). Catalysed by D-alanine transaminase: BN418_1908.
  D-Alanine <=> D-Alanyl-D-alanine. ATP + 2 D-Alanine <=> ADP + Orthophosphate + D-Alanyl-D-alanine (R01150, EC 6.3.2.4). Catalysed by D-alanine-D-alanine ligase: BN418_1026.
  D-Alanine <=> O-D-Alanyl-poly(ribitol phosphate). ATP + D-Alanine + Poly(ribitol phosphate) <=> AMP + Diphosphate + O-D-Alanyl-poly(ribitol phosphate) (R02718, EC 6.1.1.13). Catalysed by D-alanine--poly(phosphoribitol) ligase subunit 1: BN418_1181; D-alanine--poly(phosphoribitol) ligase subunit 2: BN418_1178.
  Pyruvate <=> D-Alanine. D-Amino acid + Pyruvate <=> 2-Oxo acid + D-Alanine (R01344, EC 2.6.1.21). Catalysed by D-alanine transaminase: BN418_1908.
  3-Sulfinylpyruvate <=> 3-Sulfino-L-alanine. 3-Sulfino-L-alanine + 2-Oxoglutarate <=> 3-Sulfinylpyruvate + L-Glutamate (R02619, EC 2.6.1.1). Catalysed by aspartate aminotransferase: BN418_2279.
  L-Cysteine + [Enzyme]-cysteine <=> [Enzyme]-S-sulfanylcysteine. [Enzyme]-cysteine + L-Cysteine <=> [Enzyme]-S-sulfanylcysteine + L-Alanine (R07460, EC 2.8.1.7). Catalysed by cysteine desulfurase: BN418_1775, BN418_1870, BN418_2435.
  3-Sulfino-L-alanine <=> Hypotaurine. 3-Sulfino-L-alanine <=> Hypotaurine + CO2 (R02466, EC 4.1.1.15). Catalysed by glutamate decarboxylase: BN418_2790, BN418_2881.
  Taurine <=> L-Cysteate. L-Cysteate <=> Taurine + CO2 (R01682, EC 4.1.1.15). Catalysed by glutamate decarboxylase: BN418_2790, BN418_2881.
  Mercaptopyruvate <=> L-Cysteine. L-Cysteine + 2-Oxoglutarate <=> Mercaptopyruvate + Glutamate (R00896, EC 2.6.1.1). Catalysed by aspartate aminotransferase: BN418_2279.
  Methylglyoxal <=> Hydroxyacetone. Methylglyoxal + NADPH + H+ <=> Hydroxyacetone + NADP+ (R02528, EC 1.1.1.-). Catalysed by NADP-dependent alcohol dehydrogenase: BN418_0634.
  Phosphoenolpyruvate <=> Pyruvate. Nucleoside triphosphate + Pyruvate <=> NDP + Phosphoenolpyruvate (R02320, EC 2.7.1.40). Catalysed by pyruvate kinase: BN418_1838.
  L-Threonine <=> L-Threonine O-3-phosphate. L-Threonine + ATP <=> L-Threonine O-3-phosphate + ADP (R06531, EC 2.7.1.177). Catalysed by L-threonine kinase: BN418_1373.
  L-Threonine O-3-phosphate <=> D-1-Aminopropan-2-ol O-phosphate. L-Threonine O-3-phosphate <=> D-1-Aminopropan-2-ol O-phosphate + CO2 (R06530, EC 4.1.1.81). Catalysed by threonine-phosphate decarboxylase: BN418_1372.
  2-Oxoglutarate <=> Succinyl-CoA. 2-Oxoglutarate + CoA + NAD+ <=> Succinyl-CoA + CO2 + NADH + H+ (R08549, EC 1.2.1.105). Catalysed by dihydrolipoyl dehydrogenase: BN418_1273, BN418_1610.
  D-Glutamate <=> D-Glutamine. D-Glutamine + H2O <=> D-Glutamate + Ammonia (R01579, EC 3.5.1.2). Catalysed by phosphoribosylformylglycinamidine synthase subunit PurQ / glutaminase: BN418_2126.
  (S)-Malate <=> (S)-Lactate. (S)-Malate <=> (S)-Lactate + CO2 (R11074, EC 4.1.1.101). Catalysed by malolactic enzyme: BN418_2299.
  2-Hydroxy-6-oxoocta-2,4,7-trienoate <=> 3-Vinylcatechol. 3-Vinylcatechol + Oxygen <=> 2-Hydroxy-6-oxoocta-2,4,7-trienoate (R05404, EC 1.13.11.2). Catalysed by catechol 2,3-dioxygenase: BN418_0748.
  (S)-Methylmalonate semialdehyde <=> Propanoyl-CoA. (S)-Methylmalonate semialdehyde + CoA + NAD+ <=> Propanoyl-CoA + CO2 + NADH + H+ (R00935, EC 1.2.1.27). Catalysed by malonate-semialdehyde dehydrogenase (acetylating) / methylmalonate-semialdehyde dehydrogenase: BN418_0434.
  2-Methylpropanoyl-CoA <=> [Dihydrolipoyllysine-residue (2-methylpropanoyl)transferase] S-(2-methylpropanoyl)dihydrolipoyllysine. 2-Methylpropanoyl-CoA + Enzyme N6-(dihydrolipoyl)lysine <=> CoA + [Dihydrolipoyllysine-residue (2-methylpropanoyl)transferase] S-(2-methylpropanoyl)dihydrolipoyllysine (R02662, EC 2.3.1.168). Catalysed by 2-oxoisovalerate dehydrogenase E2 component (dihydrolipoyl transacylase): BN418_1616.
  D-Phenylalanine <=> Phenylpyruvate. D-Phenylalanine + 2-Oxoglutarate <=> Phenylpyruvate + D-Glutamate (R01582, EC 2.6.1.21). Catalysed by D-alanine transaminase: BN418_1908.
  2-Phenylacetamide <=> Phenylacetic acid. 2-Phenylacetamide + H2O <=> Phenylacetic acid + Ammonia (R02540, EC 3.5.1.4). Catalysed by amidase: BN418_1018, BN418_3084.
  Mandelonitrile <=> Prunasin. Prunasin + H2O <=> Mandelonitrile + D-Glucose (R02558, EC 3.2.1.21). Catalysed by beta-glucosidase: BN418_2066, BN418_3297; beta-glucosidase: BN418_0342, BN418_0421.
  Prunasin <=> Amygdalin. Prunasin + D-Glucose <=> Amygdalin + H2O (R02985, EC 3.2.1.21). Catalysed by beta-glucosidase: BN418_2066, BN418_3297; beta-glucosidase: BN418_0342, BN418_0421.
  Quercetin <=> Isoquercitrin. Isoquercitrin + H2O <=> Quercetin + beta-D-Glucose (R13065, EC 3.2.1.21). Catalysed by beta-glucosidase: BN418_2066, BN418_3297; beta-glucosidase: BN418_0342, BN418_0421.
  Glycerone phosphate <=> Methylglyoxal. Glycerone phosphate <=> Methylglyoxal + Orthophosphate (R01016, EC 4.2.3.3). Catalysed by methylglyoxal synthase: BN418_2288.
  Glycerone phosphate <=> 2-Deoxy-5-keto-D-gluconic acid 6-phosphate. 2-Deoxy-5-keto-D-gluconic acid 6-phosphate <=> 3-Oxopropanoate + Glycerone phosphate (R05378, EC 4.1.2.29). Catalysed by 6-phospho-5-dehydro-2-deoxy-D-gluconate aldolase: BN418_3023.
  2-Deoxy-5-keto-D-gluconic acid 6-phosphate <=> 2-Deoxy-5-keto-D-gluconic acid. 2-Deoxy-5-keto-D-gluconic acid + ATP <=> 2-Deoxy-5-keto-D-gluconic acid 6-phosphate + ADP (R05661, EC 2.7.1.92). Catalysed by 5-dehydro-2-deoxygluconokinase: BN418_0436.
  D-Ribulose 5-phosphate <=> D-Ribitol 5-phosphate. D-Ribitol 5-phosphate + NADP+ <=> D-Ribulose 5-phosphate + NADPH + H+ (R01525, EC 1.1.1.405). Catalysed by ribitol-5-phosphate 2-dehydrogenase (NADP+): BN418_1305.
  GTP <=> Guanosine 3'-diphosphate 5'-triphosphate. ATP + GTP <=> AMP + Guanosine 3'-diphosphate 5'-triphosphate (R00429, EC 2.7.6.5). Catalysed by GTP diphosphokinase / guanosine-3',5'-bis(diphosphate) 3'-diphosphatase: BN418_1785; GTP pyrophosphokinase: BN418_0932, BN418_1173.
  Guanosine 3',5'-bis(diphosphate) <=> GDP. Guanosine 3',5'-bis(diphosphate) + H2O <=> GDP + Diphosphate (R00336, EC 3.1.7.2). Catalysed by GTP diphosphokinase / guanosine-3',5'-bis(diphosphate) 3'-diphosphatase: BN418_1785.
  GDP <=> GTP. GTP + Pyruvate <=> GDP + Phosphoenolpyruvate (R00430, EC 2.7.1.40). Catalysed by pyruvate kinase: BN418_1838.
  Guanine <=> GMP. GMP + Diphosphate <=> Guanine + 5-Phospho-alpha-D-ribose 1-diphosphate (R01229, EC 2.4.2.22, 2.4.2.8). Catalysed by xanthine phosphoribosyltransferase: BN418_2266; bifunctional protein TilS/HprT: BN418_0231.
  Xanthine <=> Xanthosine 5'-phosphate. Xanthosine 5'-phosphate + Diphosphate <=> Xanthine + 5-Phospho-alpha-D-ribose 1-diphosphate (R02142, EC 2.4.2.22, 2.4.2.8). Catalysed by xanthine phosphoribosyltransferase: BN418_2266; bifunctional protein TilS/HprT: BN418_0231.
  Xanthosine <=> Xanthine. Xanthosine + Orthophosphate <=> Xanthine + alpha-D-Ribose 1-phosphate (R02297, EC 2.4.2.1). Catalysed by purine-nucleoside phosphorylase: BN418_2343; purine-nucleoside phosphorylase: BN418_2233.
  dGTP <=> dGMP. dGTP + H2O <=> dGMP + Diphosphate (R01855, EC 3.6.1.-). Catalysed by XTP/dITP diphosphohydrolase: BN418_1464.
  dGTP <=> Deoxyguanosine. dGTP + H2O <=> Deoxyguanosine + Triphosphate (R01856, EC 3.1.5.1). Catalysed by dGTPase: BN418_3139.
  Deoxyguanosine <=> Guanine. Deoxyguanosine + Orthophosphate <=> Guanine + 2-Deoxy-D-ribose 1-phosphate (R01969, EC 2.4.2.1). Catalysed by purine-nucleoside phosphorylase: BN418_2343; purine-nucleoside phosphorylase: BN418_2233.
  GTP <=> dGTP. GTP + Formate <=> dGTP + CO2 + H2O (R11633, EC 1.1.98.6). Catalysed by ribonucleoside-triphosphate reductase (formate): BN418_0315, BN418_0316.
  Dihydrofolate <=> Folate. Dihydrofolate + NAD+ <=> Folate + NADH + H+ (R02235, EC 1.5.1.3). Catalysed by dihydrofolate reductase: BN418_2254.
  Folate <=> Tetrahydrofolate. Tetrahydrofolate + 2 NAD+ <=> Folate + 2 NADH + 2 H+ (R00937, EC 1.5.1.3). Catalysed by dihydrofolate reductase: BN418_2254.
  Folinic acid <=> 5,10-Methenyltetrahydrofolate. ATP + Folinic acid + H+ <=> ADP + Orthophosphate + 5,10-Methenyltetrahydrofolate (R02301, EC 6.3.3.2). Catalysed by 5-formyltetrahydrofolate cyclo-ligase: BN418_1575.
  Tetrahydrofolate <=> 10-Formyltetrahydrofolate. L-Methionyl-tRNA + 10-Formyltetrahydrofolate <=> Tetrahydrofolate + N-Formylmethionyl-tRNA (R03940, EC 2.1.2.9). Catalysed by methionyl-tRNA formyltransferase: BN418_2193.
  Tetrahydrofolate <=> 5,10-Methenyltetrahydrofolate. 5'-Phosphoribosylglycinamide + 5,10-Methenyltetrahydrofolate + H2O <=> 5'-Phosphoribosyl-N-formylglycinamide + Tetrahydrofolate (R04326, EC 2.1.2.2). Catalysed by phosphoribosylglycinamide formyltransferase 1: BN418_2120.
  Folate <=> Tetrahydrofolate. Tetrahydrofolate + 2 NADP+ <=> Folate + 2 NADPH + 2 H+ (R00940, EC 1.5.1.3). Catalysed by dihydrofolate reductase: BN418_2254.
  Dihydrofolate <=> Folate. Dihydrofolate + NADP+ <=> Folate + NADPH + H+ (R02236, EC 1.5.1.3). Catalysed by dihydrofolate reductase: BN418_2254.
  L-Methionine <=> Methanethiol. O-Acetyl-L-homoserine + Methanethiol <=> L-Methionine + Acetate (R00651, EC 2.5.1.49). Catalysed by O-acetylhomoserine (thiol)-lyase: BN418_0693.
  P1,P4-Bis(5'-adenosyl)tetraphosphate <=> ADP. P1,P4-Bis(5'-adenosyl)tetraphosphate + H2O <=> 2 ADP (R00125, EC 3.6.1.41). Catalysed by bis(5'-nucleosyl)-tetraphosphatase (symmetrical): BN418_1748.
  Adenosine <=> Adenine. Adenosine + Orthophosphate <=> Adenine + alpha-D-Ribose 1-phosphate (R01561, EC 2.4.2.1). Catalysed by purine-nucleoside phosphorylase: BN418_2343; purine-nucleoside phosphorylase: BN418_2233.
  AMP <=> Adenine. AMP + Diphosphate <=> Adenine + 5-Phospho-alpha-D-ribose 1-diphosphate (R00190, EC 2.4.2.7). Catalysed by adenine phosphoribosyltransferase: BN418_1786.
  dATP <=> dADP. dATP + Pyruvate <=> dADP + Phosphoenolpyruvate (R01138, EC 2.7.1.40). Catalysed by pyruvate kinase: BN418_1838.
  dADP <=> dAMP. ATP + dAMP <=> ADP + dADP (R01547, EC 2.7.4.3). Catalysed by adenylate kinase: BN418_3092.
  Deoxyadenosine <=> Adenine. Deoxyadenosine + Orthophosphate <=> Adenine + 2-Deoxy-D-ribose 1-phosphate (R02557, EC 2.4.2.1). Catalysed by purine-nucleoside phosphorylase: BN418_2343; purine-nucleoside phosphorylase: BN418_2233.
  ATP <=> dATP. ATP + Formate <=> dATP + CO2 + H2O (R11634, EC 1.1.98.6). Catalysed by ribonucleoside-triphosphate reductase (formate): BN418_0315, BN418_0316.
  Methanesulfonic acid <=> Sulfite. Methanesulfonic acid + Reduced FMN + Oxygen <=> FMN + Sulfite + H2O + Formaldehyde (R10206, EC 1.14.14.34, 1.14.14.5). Catalysed by FMN reductase: BN418_2777.
  L-Methionine <=> L-Methionine S-oxide. L-Methionine + Thioredoxin disulfide + H2O <=> L-Methionine S-oxide + Thioredoxin (R02025, EC 1.8.4.14). Catalysed by L-methionine (R)-S-oxide reductase: BN418_1872.
  Cob(I)yrinate a,c diamide <=> Adenosyl cobyrinate a,c diamide. Cob(I)yrinate a,c diamide + ATP <=> Adenosyl cobyrinate a,c diamide + Triphosphate (R05220, EC 2.5.1.17). Catalysed by cob(I)alamin adenosyltransferase: BN418_1422.
  1-(5'-Phosphoribosyl)-5-amino-4-imidazolecarboxamide <=> 5-Amino-4-imidazolecarboxyamide. 1-(5'-Phosphoribosyl)-5-amino-4-imidazolecarboxamide + Diphosphate <=> 5-Amino-4-imidazolecarboxyamide + 5-Phospho-alpha-D-ribose 1-diphosphate (R04378, EC 2.4.2.7). Catalysed by adenine phosphoribosyltransferase: BN418_1786.
  Hypoxanthine <=> Adenine. Adenine + H2O <=> Hypoxanthine + Ammonia (R01244, EC 3.5.4.2). Catalysed by adenine deaminase: BN418_2093.
  Hypoxanthine <=> Deoxyinosine. Deoxyinosine + Orthophosphate <=> Hypoxanthine + 2-Deoxy-D-ribose 1-phosphate (R02748, EC 2.4.2.1). Catalysed by purine-nucleoside phosphorylase: BN418_2343; purine-nucleoside phosphorylase: BN418_2233.
  IMP <=> Hypoxanthine. IMP + Diphosphate <=> Hypoxanthine + 5-Phospho-alpha-D-ribose 1-diphosphate (R01132, EC 2.4.2.8). Catalysed by bifunctional protein TilS/HprT: BN418_0231.
  Dimethylallyl diphosphate <=> tRNA containing 6-isopentenyladenosine. Dimethylallyl diphosphate + tRNA adenine <=> Diphosphate + tRNA containing 6-isopentenyladenosine (R01122, EC 2.5.1.75). Catalysed by tRNA dimethylallyltransferase: BN418_1530.
  2-Oxobutanoate <=> Propanoyl-CoA. 2-Oxobutanoate + CoA <=> Propanoyl-CoA + Formate (R06987, EC 2.3.1.54). Catalysed by formate C-acetyltransferase: BN418_1652, BN418_2302.
  (S)-2-Methylbutanoyl-CoA <=> [Dihydrolipoyllysine-residue (2-methylpropanoyl)transferase] S-(2-methylbutanoyl)dihydrolipoyllysine. (S)-2-Methylbutanoyl-CoA + Enzyme N6-(dihydrolipoyl)lysine <=> CoA + [Dihydrolipoyllysine-residue (2-methylpropanoyl)transferase] S-(2-methylbutanoyl)dihydrolipoyllysine (R03174, EC 2.3.1.168). Catalysed by 2-oxoisovalerate dehydrogenase E2 component (dihydrolipoyl transacylase): BN418_1616.
  D-Fructose <=> D-Fructose 6-phosphate. ATP + D-Fructose <=> ADP + D-Fructose 6-phosphate (R00760, EC 2.7.1.4). Catalysed by fructokinase: BN418_0949.
  D-Fructose 1-phosphate <=> Glycerone phosphate. D-Fructose 1-phosphate <=> Glycerone phosphate + D-Glyceraldehyde (R02568, EC 4.1.2.13). Catalysed by fructose-bisphosphate aldolase, class II: BN418_0401, BN418_2571, BN418_2572.
  D-Fructose 1-phosphate <=> D-Fructose 1,6-bisphosphate. ATP + D-Fructose 1-phosphate <=> ADP + D-Fructose 1,6-bisphosphate (R13203, EC 2.7.1.56). Catalysed by 1-phosphofructokinase: BN418_2519, BN418_2761.
  D-Mannose <=> D-Mannose 6-phosphate. Protein N(pi)-phospho-L-histidine + D-Mannose <=> Protein histidine + D-Mannose 6-phosphate (R02630, EC 2.7.1.191). Catalysed by mannose PTS system EIIA component: BN418_0023, BN418_0905, BN418_2398; mannose PTS system EIIAB component: BN418_0098; mannose PTS system EIIC component: BN418_0099.
  D-Fructose <=> D-Fructose 1-phosphate. Protein N(pi)-phospho-L-histidine + D-Fructose <=> Protein histidine + D-Fructose 1-phosphate (R03232, EC 2.7.1.202). Catalysed by fructose PTS system EIIA component: BN418_0399, BN418_0450, BN418_0488, BN418_0730, BN418_2575; fructose PTS system EIIB component: BN418_0451, BN418_0489, BN418_2574; fructose PTS system EIIBC or EIIC component: BN418_0400, BN418_0452, BN418_0490, BN418_2573, BN418_2760, BN418_3234.
  alpha-D-Glucose <=> beta-D-Glucose (R01602, EC 5.1.3.3). Catalysed by aldose 1-epimerase: BN418_2933.
  beta-D-Glucose <=> beta-D-Glucose 6-phosphate. ATP + beta-D-Glucose <=> ADP + beta-D-Glucose 6-phosphate (R01600, EC 2.7.1.2). Catalysed by glucokinase: BN418_1578.
  alpha-D-Glucose <=> Dextrin. Dextrin + H2O <=> D-Glucose + Dextrin (R01791, EC 3.2.1.10). Catalysed by oligo-1,6-glucosidase: BN418_0193.
  alpha-D-Glucose 6-phosphate <=> alpha-D-Glucose. Protein N(pi)-phospho-L-histidine + D-Glucose <=> Protein histidine + alpha-D-Glucose 6-phosphate (R02738, EC 2.7.1.199). Catalysed by sugar PTS system EIIA component: BN418_1229.
  Cytidine <=> Uridine. Cytidine + H2O <=> Uridine + Ammonia (R01878, EC 3.5.4.5). Catalysed by cytidine deaminase: BN418_1719.
  Uracil <=> Pseudouridine 5'-phosphate. Uracil + D-Ribose 5-phosphate <=> Pseudouridine 5'-phosphate + H2O (R01055, EC 4.2.1.70). Catalysed by pseudouridylate synthase: BN418_2765.
  Cytidine <=> Cytosine. Cytidine + Orthophosphate <=> Cytosine + alpha-D-Ribose 1-phosphate (R02296, EC 2.4.2.2). Catalysed by pyrimidine-nucleoside phosphorylase: BN418_2391.
  CMP <=> Cytidine. ATP + Cytidine <=> ADP + CMP (R00513, EC 2.7.1.48). Catalysed by uridine kinase: BN418_1759.
  CMP <=> Cytidine. UTP + Cytidine <=> UDP + CMP (R00516). Catalysed by uridine kinase: BN418_1759.
  CMP <=> Cytidine. GTP + Cytidine <=> GDP + CMP (R00517, EC 2.7.1.48). Catalysed by uridine kinase: BN418_1759.
  CMP <=> Cytidine. dATP + Cytidine <=> dADP + CMP (R01548). Catalysed by uridine kinase: BN418_1759.
  CMP <=> Cytidine. dGTP + Cytidine <=> dGDP + CMP (R02091). Catalysed by uridine kinase: BN418_1759.
  CMP <=> Cytidine. dCTP + Cytidine <=> dCDP + CMP (R02371). Catalysed by uridine kinase: BN418_1759.
  CMP <=> Cytidine. dUTP + Cytidine <=> dUDP + CMP (R02372). Catalysed by uridine kinase: BN418_1759.
  CDP <=> CMP. ATP + CMP <=> ADP + CDP (R00512, EC 2.7.4.25). Catalysed by CMP/dCMP kinase: BN418_2328.
  dUDP <=> dUMP. ATP + dUMP <=> ADP + dUDP (R02098, EC 2.7.4.9). Catalysed by dTMP kinase: BN418_3183.
  dUMP <=> dCMP. dCMP + H2O <=> dUMP + Ammonia (R01663, EC 3.5.4.12). Catalysed by dCMP deaminase: BN418_1744.
  dUTP <=> UTP. UTP + Formate <=> dUTP + CO2 + H2O (R11635, EC 1.1.98.6). Catalysed by ribonucleoside-triphosphate reductase (formate): BN418_0315, BN418_0316.
  CTP <=> dCTP. CTP + Formate <=> dCTP + CO2 + H2O (R11636, EC 1.1.98.6). Catalysed by ribonucleoside-triphosphate reductase (formate): BN418_0315, BN418_0316.
  D-Lysine <=> 6-Amino-2-oxohexanoate. D-Lysine + 2-Oxo acid <=> 6-Amino-2-oxohexanoate + D-Amino acid (R02851, EC 2.6.1.21). Catalysed by D-alanine transaminase: BN418_1908.
  L-Serine <=> Dehydroalanine. L-Serine <=> Dehydroalanine + H2O (R00590, EC 4.3.1.17). Catalysed by L-serine dehydratase: BN418_2181, BN418_2182.
  L-Serine <=> 5,10-Methylenetetrahydromethanopterin. L-Serine + 5,6,7,8-Tetrahydromethanopterin <=> 5,10-Methylenetetrahydromethanopterin + Glycine + H2O (R09099, EC 2.1.2.1). Catalysed by glycine hydroxymethyltransferase: BN418_3004.
  Chitin <=> N-Acetyl-D-glucosamine. Chitin + H2O <=> N-Acetyl-D-glucosamine + Chitin (R01206, EC 3.2.1.14). Catalysed by chitinase: BN418_0107, BN418_2264.
  Chitin <=> Chitobiose. Chitin + H2O <=> Chitobiose + Chitin (R02334, EC 3.2.1.14). Catalysed by chitinase: BN418_0107, BN418_2264.
  Uroporphyrinogen I <=> Coproporphyrinogen I. Uroporphyrinogen I <=> Coproporphyrinogen I + 4 CO2 (R04972, EC 4.1.1.37). Catalysed by uroporphyrinogen decarboxylase: BN418_2662.
  Heme <=> Heme O. Heme + H2O + trans,trans-Farnesyl diphosphate <=> Heme O + Diphosphate (R07411, EC 2.5.1.141). Catalysed by heme o synthase: BN418_2474.
  Hydroxyproline <=> L-1-Pyrroline-3-hydroxy-5-carboxylate. Hydroxyproline + NAD+ <=> L-1-Pyrroline-3-hydroxy-5-carboxylate + NADH + H+ (R03291, EC 1.5.1.2). Catalysed by pyrroline-5-carboxylate reductase: BN418_0448, BN418_1632.
  Hydroxyproline <=> L-1-Pyrroline-3-hydroxy-5-carboxylate. Hydroxyproline + NADP+ <=> L-1-Pyrroline-3-hydroxy-5-carboxylate + NADPH + H+ (R03293, EC 1.5.1.2). Catalysed by pyrroline-5-carboxylate reductase: BN418_0448, BN418_1632.
  alpha-D-Ribose 1-phosphate <=> D-Ribose 5-phosphate (R01057, EC 5.4.2.2, 5.4.2.7). Catalysed by phosphoglucomutase: BN418_2931; phosphopentomutase: BN418_2344.
  UMP <=> Uracil. UMP + Diphosphate <=> Uracil + 5-Phospho-alpha-D-ribose 1-diphosphate (R00966, EC 2.4.2.9). Catalysed by uracil phosphoribosyltransferase: BN418_3003; pyrimidine operon attenuation protein / uracil phosphoribosyltransferase: BN418_2214.
  UMP <=> Uridine. UTP + Uridine <=> UDP + UMP (R00967). Catalysed by uridine kinase: BN418_1759.
  UMP <=> Uridine. GTP + Uridine <=> GDP + UMP (R00968, EC 2.7.1.48). Catalysed by uridine kinase: BN418_1759.
  UMP <=> Uridine. ITP + Uridine <=> IDP + UMP (R00970). Catalysed by uridine kinase: BN418_1759.
  UMP <=> Uridine. dGTP + Uridine <=> dGDP + UMP (R01880). Catalysed by uridine kinase: BN418_1759.
  UMP <=> Uridine. dTTP + Uridine <=> dTDP + UMP (R02097). Catalysed by uridine kinase: BN418_1759.
  UMP <=> Uridine. dCTP + Uridine <=> dCDP + UMP (R02327). Catalysed by uridine kinase: BN418_1759.
  UMP <=> Uridine. dUTP + Uridine <=> dUDP + UMP (R02332). Catalysed by uridine kinase: BN418_1759.
  Thiamin diphosphate <=> Thiamin monophosphate. Thiamin diphosphate + H2O <=> Thiamin monophosphate + Orthophosphate (R00615, EC 3.6.1.-). Catalysed by ribosome biogenesis GTPase / thiamine phosphate phosphatase: BN418_1571, BN418_2188.
  Thiamin diphosphate <=> Thiamin triphosphate. Thiamin diphosphate + ADP <=> Thiamin triphosphate + AMP (R11319, EC 2.7.4.3). Catalysed by adenylate kinase: BN418_3092.
  1-Phosphatidyl-D-myo-inositol <=> Inositol 1-phosphate. 1-Phosphatidyl-D-myo-inositol + H2O <=> Inositol 1-phosphate + 1,2-Diacyl-sn-glycerol (R03332, EC 3.1.4.3, 4.6.1.13). Catalysed by phospholipase C: BN418_0216; 1-phosphatidylinositol phosphodiesterase: BN418_0211.
  Inositol 1-phosphate <=> myo-Inositol. Inositol 1-phosphate + H2O <=> myo-Inositol + Orthophosphate (R01185, EC 3.1.3.25). Catalysed by myo-inositol-1(or 4)-monophosphatase: BN418_1284.
  3D-3,5/4-Trihydroxycyclohexane-1,2-dione <=> 5-Deoxy-D-glucuronate. 3D-3,5/4-Trihydroxycyclohexane-1,2-dione + H2O <=> 5-Deoxy-D-glucuronate (R08603, EC 3.7.1.22). Catalysed by 3D-(3,5/4)-trihydroxycyclohexane-1,2-dione acylhydrolase (decyclizing): BN418_0438.
  5-Deoxy-D-glucuronate <=> 2-Deoxy-5-keto-D-gluconic acid (R08503, EC 5.3.1.30). Catalysed by 5-deoxy-glucuronate isomerase: BN418_0435.
  Links Menaquinol and Menaquinone. 2 Menaquinol + Oxygen + n H+ <=> 2 Menaquinone + 2 H2O + n H+ (R09492, EC 7.1.1.5). Catalysed by cytochrome aa3-600 menaquinol oxidase subunit II: BN418_0013; cytochrome aa3-600 menaquinol oxidase subunit I: BN418_0015; cytochrome aa3-600 menaquinol oxidase subunit III: BN418_0016; cytochrome aa3-600 menaquinol oxidase subunit IV: BN418_0017.
  Menaquinone <=> Menaquinol. Menaquinone + H+ + NADH <=> Menaquinol + NAD+ (R02964, EC 1.6.5.2). Catalysed by NAD(P)H dehydrogenase (quinone): BN418_2150; NAD(P)H dehydrogenase (quinone): BN418_0511.
  2-Polyprenyl-6-methoxy-1,4-benzoquinone <=> 2-Polyprenyl-3-methyl-6-methoxy-1,4-benzoquinone. 2-Polyprenyl-6-methoxy-1,4-benzoquinone + S-Adenosyl-L-methionine <=> 2-Polyprenyl-3-methyl-6-methoxy-1,4-benzoquinone + S-Adenosyl-L-homocysteine (R08774). Catalysed by demethylmenaquinone methyltransferase / 2-methoxy-6-polyprenyl-1,4-benzoquinol methylase: BN418_2320.
  Links Ubiquinol and Ubiquinone. 2 Ubiquinol + Oxygen + 4 H+ <=> 2 Ubiquinone + 2 H2O + 4 H+ (R11325, EC 7.1.1.7). Catalysed by cytochrome bd ubiquinol oxidase subunit I: BN418_3212; cytochrome bd ubiquinol oxidase subunit II: BN418_3211.
  meso-2,6-Diaminoheptanedioate <=> UDP-N-acetylmuramoyl-L-alanyl-gamma-D-glutamyl-meso-2,6-diaminopimelate. ATP + UDP-N-acetylmuramoyl-L-alanyl-D-glutamate + meso-2,6-Diaminoheptanedioate <=> ADP + Orthophosphate + UDP-N-acetylmuramoyl-L-alanyl-gamma-D-glutamyl-meso-2,6-diaminopimelate (R02788, EC 6.3.2.13). Catalysed by UDP-N-acetylmuramoyl-L-alanyl-D-glutamate--2,6-diaminopimelate ligase: BN418_2452.
  UDP-N-acetylmuramoyl-L-alanyl-gamma-D-glutamyl-meso-2,6-diaminopimelate <=> UDP-N-acetylmuramoyl-L-alanyl-D-glutamyl-6-carboxy-L-lysyl-D-alanyl-D-alanine. ATP + UDP-N-acetylmuramoyl-L-alanyl-gamma-D-glutamyl-meso-2,6-diaminopimelate + D-Alanyl-D-alanine <=> ADP + Orthophosphate + UDP-N-acetylmuramoyl-L-alanyl-D-glutamyl-6-carboxy-L-lysyl-D-alanyl-D-alanine (R04617, EC 6.3.2.10). Catalysed by UDP-N-acetylmuramoyl-tripeptide--D-alanyl-D-alanine ligase: BN418_1028.
  UDP-N-acetylmuramoyl-L-alanyl-D-glutamyl-6-carboxy-L-lysyl-D-alanyl-D-alanine <=> Undecaprenyl-diphospho-N-acetylmuramoyl-L-alanyl-D-glutamyl-meso-2,6-diaminopimeloyl-D-alanyl-D-alanine. UDP-N-acetylmuramoyl-L-alanyl-D-glutamyl-6-carboxy-L-lysyl-D-alanyl-D-alanine + di-trans,poly-cis-Undecaprenyl phosphate <=> UMP + Undecaprenyl-diphospho-N-acetylmuramoyl-L-alanyl-D-glutamyl-meso-2,6-diaminopimeloyl-D-alanyl-D-alanine (R05630, EC 2.7.8.13). Catalysed by phospho-N-acetylmuramoyl-pentapeptide-transferase: BN418_2451.
  Undecaprenyl-diphospho-N-acetylmuramoyl-L-alanyl-D-glutamyl-meso-2,6-diaminopimeloyl-D-alanyl-D-alanine <=> Undecaprenyl-diphospho-N-acetylmuramoyl-(N-acetylglucosamine)-L-alanyl-D-glutamyl-meso-2,6-diaminopimeloyl-D-alanyl-D-alanine. Undecaprenyl-diphospho-N-acetylmuramoyl-L-alanyl-D-glutamyl-meso-2,6-diaminopimeloyl-D-alanyl-D-alanine + UDP-N-acetyl-alpha-D-glucosamine <=> Undecaprenyl-diphospho-N-acetylmuramoyl-(N-acetylglucosamine)-L-alanyl-D-glutamyl-meso-2,6-diaminopimeloyl-D-alanyl-D-alanine + UDP (R05032, EC 2.4.1.227). Catalysed by UDP-N-acetylglucosamine--N-acetylmuramyl-(pentapeptide) pyrophosphoryl-undecaprenol N-acetylglucosamine transferase: BN418_2449.
  Sucrose <=> D-Glucose + D-Fructose. Sucrose + H2O <=> D-Fructose + D-Glucose (R00801, EC 3.2.1.10, 3.2.1.20). Catalysed by oligo-1,6-glucosidase: BN418_0193; alpha-glucosidase: BN418_0192.
  alpha,alpha'-Trehalose 6-phosphate <=> D-Glucose. H2O + alpha,alpha'-Trehalose 6-phosphate <=> D-Glucose + D-Glucose 6-phosphate (R00837, EC 3.2.1.93). Catalysed by trehalose-6-phosphate hydrolase: BN418_1039, BN418_1487.
  Cellobiose <=> D-Glucose. Cellobiose + H2O <=> 2 D-Glucose (R00306, EC 3.2.1.21). Catalysed by beta-glucosidase: BN418_2066, BN418_3297; beta-glucosidase: BN418_0342, BN418_0421.
  Cellodextrin <=> Cellobiose. Cellodextrin + (n-2) H2O <=> (n-2) D-Glucose + Cellobiose (R02887, EC 3.2.1.21). Catalysed by beta-glucosidase: BN418_2066, BN418_3297; beta-glucosidase: BN418_0342, BN418_0421.
  beta-D-Glucoside <=> D-Glucose. beta-D-Glucoside + H2O <=> D-Glucose + ROH (R03527, EC 3.2.1.21). Catalysed by beta-glucosidase: BN418_2066, BN418_3297; beta-glucosidase: BN418_0342, BN418_0421.
  L-Xylulose <=> L-Xylulose 1-phosphate. ATP + L-Xylulose <=> ADP + L-Xylulose 1-phosphate (R01902, EC 2.7.1.5). Catalysed by rhamnulokinase: BN418_3378.
  L-Xylulose 1-phosphate <=> Glycolaldehyde. L-Xylulose 1-phosphate <=> Glycerone phosphate + Glycolaldehyde (R01785, EC 4.1.2.19). Catalysed by rhamnulose-1-phosphate aldolase: BN418_3376.
  O-Succinyl-L-homoserine <=> 2-Oxobutanoate. O-Succinyl-L-homoserine + H2O <=> 2-Oxobutanoate + Succinate + Ammonia (R00999, EC 2.5.1.48). Catalysed by cystathionine gamma-synthase: BN418_1989.
  O-Succinyl-L-homoserine <=> L-Homocysteine. O-Succinyl-L-homoserine + Hydrogen sulfide <=> L-Homocysteine + Succinate (R01288, EC 2.5.1.48). Catalysed by cystathionine gamma-synthase: BN418_1989.
  (Indol-3-yl)acetamide <=> Indole-3-acetate. (Indol-3-yl)acetamide + H2O <=> Indole-3-acetate + Ammonia (R03096, EC 3.5.1.4). Catalysed by amidase: BN418_1018, BN418_3084.
  3-Hydroxyanthranilate <=> Cinnavalininate. 2 3-Hydroxyanthranilate + 4 Oxygen <=> Cinnavalininate + 2 Superoxide + 2 Hydrogen peroxide + 2 H+ (R02670, EC 1.11.1.6). Catalysed by catalase: BN418_3301.
  Nicotinate D-ribonucleotide <=> Nicotinate. Nicotinate D-ribonucleotide + Diphosphate + ADP + Orthophosphate <=> Nicotinate + 5-Phospho-alpha-D-ribose 1-diphosphate + ATP + H2O + H+ (R01724, EC 6.3.4.21). Catalysed by nicotinate phosphoribosyltransferase: BN418_1312.
  Nicotinate <=> Nicotinamide. Nicotinamide + H2O <=> Nicotinate + Ammonia (R01268, EC 3.5.1.19). Catalysed by nicotinamidase/pyrazinamidase: BN418_3040.
  Nicotinate D-ribonucleoside <=> Nicotinate. Nicotinate D-ribonucleoside + Orthophosphate <=> Nicotinate + alpha-D-Ribose 1-phosphate + H+ (R02295, EC 2.4.2.1). Catalysed by purine-nucleoside phosphorylase: BN418_2343; purine-nucleoside phosphorylase: BN418_2233.
  NAD+ <=> NADP+. ATP + NAD+ <=> ADP + NADP+ (R00104, EC 2.7.1.23). Catalysed by NAD+ kinase: BN418_1174, BN418_1863.
  NAD+ <=> Nicotinamide. NAD+ + Histone N6-acetyl-L-lysine + H2O <=> Nicotinamide + Histone-L-lysine + O-Acetyl-ADP-ribose + H+ (R10633, EC 2.3.1.286). Catalysed by NAD-dependent protein deacetylase/lipoamidase: BN418_3242.
  NAD+ <=> Nicotinamide. NAD+ + Protein N6-acetyl-L-lysine + H2O <=> Nicotinamide + Protein lysine + O-Acetyl-ADP-ribose + H+ (R10634, EC 2.3.1.286). Catalysed by NAD-dependent protein deacetylase/lipoamidase: BN418_3242.
  dGDP <=> dGTP. dGTP + Pyruvate <=> dGDP + Phosphoenolpyruvate (R01858, EC 2.7.1.40). Catalysed by pyruvate kinase: BN418_1838.
  dGDP <=> dGMP. ATP + dGMP <=> ADP + dGDP (R02090, EC 2.7.4.8). Catalysed by guanylate kinase: BN418_2199.
  dCDP <=> dCMP. ATP + dCMP <=> ADP + dCDP (R01665, EC 2.7.4.25). Catalysed by CMP/dCMP kinase: BN418_2328.
  L-Alanine <=> Pyruvate. L-Alanine + NAD+ + H2O <=> Pyruvate + Ammonia + NADH + H+ (R00396, EC 1.4.1.1). Catalysed by alanine dehydrogenase: BN418_1854.
  2,3-Dihydroxytoluene <=> 2-Hydroxy-6-keto-2,4-heptadienoate. 2,3-Dihydroxytoluene + Oxygen <=> 2-Hydroxy-6-keto-2,4-heptadienoate (R04089, EC 1.13.11.2). Catalysed by catechol 2,3-dioxygenase: BN418_0748.
  L-Citrulline <=> L-Arginine. L-Arginine + H2O <=> L-Citrulline + Ammonia (R00552, EC 3.5.3.6). Catalysed by arginine deiminase: BN418_0045.
  4-Guanidinobutanamide <=> 4-Guanidinobutanoate. 4-Guanidinobutanamide + H2O <=> 4-Guanidinobutanoate + Ammonia (R03180, EC 3.5.1.4). Catalysed by amidase: BN418_1018, BN418_3084.
  D-Arginine <=> 5-Guanidino-2-oxopentanoate. D-Arginine + 2-Oxo acid <=> 5-Guanidino-2-oxopentanoate + D-Amino acid (R02924, EC 2.6.1.21). Catalysed by D-alanine transaminase: BN418_1908.
  Indole <=> L-Tryptophan. L-Serine + Indole <=> L-Tryptophan + H2O (R00674, EC 4.2.1.20). Catalysed by tryptophan synthase alpha chain: BN418_1918; tryptophan synthase beta chain: BN418_1919.
